AGORA2 Helicobacter pylori OK113: Galactose metabolism
Organism: Helicobacter pylori OK113
4 reactions and 7 genes.
Reactions are grouped by the subsystem they have in other AGORA2 strains.

1. 2-dehydro-3-deoxy-6-phosphogalactonate aldolase (DDPGALA), EC 4.1.2.21
   2-Dehydro-3-deoxy-D-galactonate 6-phosphate <=> Glyceraldehyde 3-phosphate + Pyruvate  (cytoplasm)
   Genes: HPOK113_RS07345 or WP_000857004.1 or HPOK113_RS04190
   MetaNetX MNXR55208

2. UTP-Glucose-1-Phosphate Uridylyltransferase (GALU), EC 2.7.7.9
   D-Glucose 1-phosphate + H+ + UTP <=> Diphosphate + UDPglucose  (cytoplasm)
   Genes: WP_000591490.1 or HPOK113_RS03385
   MetaNetX MNXR69105

3. UDPglucose 4-Epimerase (UDPG4E), EC 5.1.3.2
   UDPglucose <=> UDP-D-galactose(2-)  (cytoplasm)
   Genes: HPOK113_RS05375
   KEGG R00291; MetaNetX MNXR105057

4. 1,4-Lactone hydroxyacylhydrolase (LHAH)
   1,4-Lactone + H2O <=> 4-Hydroxyacid + H+  (cytoplasm)
   Genes: WP_015428379.1

Genes: HPOK113_RS07345, WP_000857004.1, HPOK113_RS04190, WP_000591490.1, HPOK113_RS03385, WP_015428379.1, HPOK113_RS05375